Xylene degradation in Clostridium sp. BNL1100
Subsystem of Path2Models BMID000000140403, a genome-scale metabolic model of Clostridium sp. BNL1100. It holds 5 reactions and 5 genes.
The model assigns no subsystems; reactions are grouped by the KEGG pathway of their KEGG reaction, so a group may be only a fragment of its pathway. Arrows are two-way because the pipeline did not curate directions.

reaction | equation | compartment | EC | gene rule | PMID
MNXR353_i: acetaldehyde:NAD+ oxidoreductase (CoA-acetylating) | H(+) + NADH(2-) + acetyl-CoA(4-) <-> CoA + acetaldehyde + NAD(+) | intracellular | 1.2.1.10 | Clo1100_3852 or Clo1100_4002 or MetaCyc_GJVM_3998_MONOMER | -
MNXR2997_i: 4-hydroxy-2-oxopentanoate pyruvate-lyase (acetaldehyde-forming) | pyruvate + acetaldehyde <-> 4-hydroxy-2-oxopentanoate | intracellular | 4.1.3.39 | Clo1100_2806 | -
MNXR2998_i: R05298 | pyruvate + propanal <-> 4-hydroxy-2-oxohexanoate | intracellular | 4.1.3.-, 4.1.3.39 | Clo1100_2806 | -
MNXR55808_i: R05297 | 2-Hydroxy-cis-hex-2,4-dienoate + H2O <-> 4-hydroxy-2-oxohexanoate | intracellular | 4.2.1.132, 4.2.1.80 | - | -
MNXR30526_i: 2-Hydroxy-5-methyl-cis,cis-muconate 2-Oxo-5-methyl-cis-muconate isomerase | 2-Hydroxy-5-methyl-cis,cis-muconate <-> 5-methyl-2-oxo-3-hexene-1,6-dioate | intracellular | 5.3.2.- | Clo1100_1706 | -

Genes: Clo1100_2806, Clo1100_3852, Clo1100_4002, MetaCyc_GJVM_3998_MONOMER, Clo1100_1706